Path2Models BMID000000140607: Citrate cycle (TCA cycle)
Organism: Methanococcus vannielii (strain SB / ATCC 35089 / DSM 1224)
20 reactions and 30 genes.
The model assigns no subsystems; reactions are grouped by the KEGG pathway of their KEGG reaction, so a group may be only a fragment of its pathway. Arrows are two-way because the pipeline did not curate directions.

1. oxalosuccinate carboxy-lyase (2-oxoglutarate-forming), EC 1.1.1.41, 1.1.1.42, 4.1.1.-
   H(+) + oxalatosuccinate(3-) <-> CO(2) + 2-oxoglutarate  (intracellular)

2. 2-oxoglutarate:ferredoxin oxidoreductase (decarboxylating), EC 1.2.7.3
   2 H(+) + CO(2) + 2 reduced ferredoxin + succinyl-CoA(5-) <-> CoA + 2 oxidized ferredoxin + 2-oxoglutarate  (intracellular)
   Genes: MEVAN_RS03195 [Mevan_0625] or MEVAN_RS03200 [Mevan_0626] or MEVAN_RS05065 [Mevan_0989] or MEVAN_RS06290 [Mevan_1218] or MEVAN_RS06790 [Mevan_1316] or MEVAN_RS06795 [Mevan_1317] or MEVAN_RS03300 [Mevan_0643]

3. R00621, EC 1.2.4.2
   2 H(+) + 2-oxoglutarate + Thiamine diphosphate <-> CO(2) + 3-Carboxy-1-hydroxypropyl-ThPP  (intracellular)
   Genes: MEVAN_RS03195 [Mevan_0625] or MEVAN_RS03200 [Mevan_0626] or MEVAN_RS03300 [Mevan_0643] or MEVAN_RS05065 [Mevan_0989] or MEVAN_RS06290 [Mevan_1218] or MEVAN_RS06790 [Mevan_1316] or MEVAN_RS06795 [Mevan_1317]

4. R03316, EC 1.2.4.2
   [Dihydrolipoyllysine-residue succinyltransferase] S-succinyldihydrolipoyllysine + Thiamine diphosphate <-> 3-Carboxy-1-hydroxypropyl-ThPP + Enzyme N6-(lipoyl)lysine  (intracellular)
   Genes: MEVAN_RS03195 [Mevan_0625] or MEVAN_RS03200 [Mevan_0626] or MEVAN_RS03300 [Mevan_0643] or MEVAN_RS05065 [Mevan_0989] or MEVAN_RS06290 [Mevan_1218] or MEVAN_RS06790 [Mevan_1316] or MEVAN_RS06795 [Mevan_1317]

5. enzyme N6-(dihydrolipoyl)lysine:NAD+ oxidoreductase, EC 1.8.1.4
   H(+) + NADH(2-) + Enzyme N6-(lipoyl)lysine <-> dihydrolipoylprotein + NAD(+)  (intracellular)
   Genes: MEVAN_RS03300 [Mevan_0643] or MEVAN_RS03195 [Mevan_0625] or MEVAN_RS03200 [Mevan_0626] or MEVAN_RS05065 [Mevan_0989] or MEVAN_RS06290 [Mevan_1218] or MEVAN_RS06790 [Mevan_1316] or MEVAN_RS06795 [Mevan_1317] or porB [Mevan_0813] or porA [Mevan_0814] or porD [Mevan_0815] or MEVAN_RS04160 [Mevan_0816]

6. succinyl-CoA:enzyme N6-(dihydrolipoyl)lysine S-succinyltransferase, EC 2.3.1.61
   dihydrolipoylprotein + succinyl-CoA(5-) <-> CoA + [Dihydrolipoyllysine-residue succinyltransferase] S-succinyldihydrolipoyllysine  (intracellular)
   Genes: MEVAN_RS03195 [Mevan_0625] or MEVAN_RS03200 [Mevan_0626] or MEVAN_RS03300 [Mevan_0643] or MEVAN_RS05065 [Mevan_0989] or MEVAN_RS06290 [Mevan_1218] or MEVAN_RS06790 [Mevan_1316] or MEVAN_RS06795 [Mevan_1317]

7. acetyl-CoA:enzyme N6-(dihydrolipoyl)lysine S-acetyltransferase, EC 2.3.1.12
   dihydrolipoylprotein + acetyl-CoA(4-) <-> CoA + [Dihydrolipoyllysine-residue acetyltransferase] S-acetyldihydrolipoyllysine  (intracellular)
   Genes: MEVAN_RS03300 [Mevan_0643] or porB [Mevan_0813] or porA [Mevan_0814] or porD [Mevan_0815] or MEVAN_RS04160 [Mevan_0816]

8. R03270, EC 1.2.4.1
   H(+) + [Dihydrolipoyllysine-residue acetyltransferase] S-acetyldihydrolipoyllysine + Thiamine diphosphate <-> 2-Hydroxyethyl-ThPP + Enzyme N6-(lipoyl)lysine  (intracellular)
   Genes: MEVAN_RS03300 [Mevan_0643] or porB [Mevan_0813] or porA [Mevan_0814] or porD [Mevan_0815] or MEVAN_RS04160 [Mevan_0816]

9. pyruvate:thiamin diphosphate acetaldehydetransferase (decarboxylating), EC 1.2.4.1, 2.2.1.6, 4.1.1.1
   H(+) + H(+) + pyruvate + Thiamine diphosphate <-> CO(2) + 2-Hydroxyethyl-ThPP  (intracellular)
   Genes: MEVAN_RS05905 [Mevan_1147] or ilvN [Mevan_1542] or MEVAN_RS07925 [Mevan_1543] or MEVAN_RS03300 [Mevan_0643] or porB [Mevan_0813] or porA [Mevan_0814] or porD [Mevan_0815] or MEVAN_RS04160 [Mevan_0816]

10. pyruvate:ferredoxin 2-oxidoreductase (CoA-acetylating), EC 1.2.7.-, 1.2.7.1
   H(+) + CO(2) + reduced ferredoxin + acetyl-CoA(4-) <-> CoA + oxidized ferredoxin + pyruvate  (intracellular)
   Genes: porB [Mevan_0813] or porA [Mevan_0814] or porD [Mevan_0815] or MEVAN_RS04160 [Mevan_0816] or MEVAN_RS03300 [Mevan_0643] or MetaCyc_GI04_588_MONOMER or MetaCyc_GI04_826_MONOMER or MetaCyc_GI04_828_MONOMER or MetaCyc_GI04_829_MONOMER

11. Pyruvate:carbon-dioxide ligase (ADP-forming), EC 6.4.1.1
   pyruvate + ATP + bicarbonate <-> H(+) + oxaloacetate + ADP + phosphate  (intracellular)
   Genes: oadA [Mevan_1350] or MEVAN_RS06975 [Mevan_1351] or MetaCyc_GI04_1397_MONOMER

12. (S)-malate:NAD+ oxidoreductase, EC 1.1.1.299, 1.1.1.37, 1.1.1.38
   H(+) + NADH(2-) + oxaloacetate <-> NAD(+) + (S)-malate  (intracellular)
   Genes: MEVAN_RS07950 [Mevan_1548] or MetaCyc_GI04_1597_MONOMER

13. (S)-malate hydro-lyase (fumarate-forming), EC 4.2.1.2
   H2O + fumarate(2-) <-> (S)-malate  (intracellular)
   Genes: MEVAN_RS04395 [Mevan_0862] or MEVAN_RS05840 [Mevan_1135] or MetaCyc_GI04_1170_MONOMER

14. ATP:oxaloacetate carboxy-lyase (transphosphorylating;phosphoenolpyruvate-forming), EC 4.1.1.49
   CO(2) + ADP + phosphoenolpyruvate <-> ATP + oxaloacetate  (intracellular)

15. acetyl-CoA:oxaloacetate C-acetyltransferase (thioester-hydrolysing), EC 2.3.3.1, 2.3.3.3, 4.1.3.7
   H2O + acetyl-CoA(4-) + oxaloacetate <-> H(+) + CoA + citrate  (intracellular)

16. citrate hydro-lyase (cis-aconitate-forming), EC 4.2.1.3, 4.2.1.4
   H2O + cis-aconitate(3-) <-> citrate  (intracellular)

17. Succinate:CoA ligase (ADP-forming), EC 6.2.1.4, 6.2.1.5
   ADP + phosphate + succinyl-CoA(5-) <-> CoA + succinate(2-) + ATP  (intracellular)
   Genes: sucD [Mevan_0157] or sucC [Mevan_0430]

18. Succinate:CoA ligase (GDP-forming), EC 6.2.1.4
   H(+) + CoA + succinate(2-) + GTP <-> GDP(2-) + phosphate + succinyl-CoA(5-)  (intracellular)
   Genes: sucD [Mevan_0157] or sucC [Mevan_0430]

19. Succinate:CoA ligase (IDP-forming), EC 6.2.1.4
   H(+) + phosphate + IDP + succinyl-CoA(5-) <-> CoA + succinate(2-) + ITP(3-)  (intracellular)
   Genes: sucD [Mevan_0157] or sucC [Mevan_0430]

20. Succinate:ubiquinone oxidoreductase, EC 1.3.5.1
   succinate(2-) + Ubiquinone <-> Ubiquinol + fumarate(2-)  (intracellular)
   Genes: tfrB [Mevan_0390] or tfrA [Mevan_0588]

Genes: MEVAN_RS03300, MEVAN_RS03195, MEVAN_RS03200, MEVAN_RS05065, MEVAN_RS06290, MEVAN_RS06790, MEVAN_RS06795, porB, porA, porD, MEVAN_RS04160, MetaCyc_GI04_588_MONOMER, MetaCyc_GI04_826_MONOMER, MetaCyc_GI04_828_MONOMER, MetaCyc_GI04_829_MONOMER, sucD, sucC, MEVAN_RS04395, MEVAN_RS05840, MetaCyc_GI04_1170_MONOMER, MEVAN_RS07950, MetaCyc_GI04_1597_MONOMER, oadA, MEVAN_RS06975, MetaCyc_GI04_1397_MONOMER, MEVAN_RS05905, ilvN, MEVAN_RS07925, tfrB, tfrA